One subsystem of EMBL GEMs Fulvimarina pelagi HTCC2506, a genome-scale metabolic model of Fulvimarina pelagi HTCC2506: 16 reactions and 9 genes.
The model file names no subsystems; reactions are grouped by the subsystem or pathway that their identifiers have in BiGG, VMH, KEGG or MetaCyc, so a group may be only a fragment of its pathway.

1. Lysine oxygenase, EC 1.13.12.2
   L-Lysine + O2 => CO2 + H+ + H2O + 5-Aminopentanamide  (cytosol)

2. APENTAMAH, EC 3.5.1.30
   H2O + 5-Aminopentanamide => 5-Aminopentanoate + Ammonia  (cytosol)
   Genes: WP_007066643.1

3. 5-aminopentanoate:2-oxoglutarate aminotransferase, EC 2.6.1.48
   2-Oxoglutarate + 5-Aminopentanoate <=> L-Glutamate + 5-Oxopentanoate  (cytosol)

4. 2 aminoadipate transaminase, EC 2.6.1.39
   L-Glutamate + 2 Oxoadipate <=> 2-Oxoglutarate + L 2 Aminoadipate  (cytosol)

5. D Lysine2 oxoglutarate aminotransferase
   2-Oxoglutarate + D-Lysine <=> D-Glutamate + 6-Amino-2-oxohexanoate  (cytosol)

6. PPD2CSPp spontaneous cyclization reaction
   6-Amino-2-oxohexanoate <=> H2O + Delta1-Piperideine-2-carboxylate  (cytosol)

7. L PipecolateNADP 2 oxidoreductase, EC 1.5.1.21
   H+ + NADPH + Delta1-Piperideine-2-carboxylate => NADP+ + L-Pipecolate  (cytosol)
   Genes: WP_007067989.1

8. L Pipecolateoxygen 1 6 oxidoreductase, EC 1.5.3.7
   O2 + L-Pipecolate => H+ + Hydrogen peroxide + 2,3,4,5-Tetrahydropyridine-2-carboxylate  (cytosol)
   Genes: WP_007065348.1

9. AAPSAS, EC 1.2.1.31, 1.4.1.18
   H+ + H2O + 2,3,4,5-Tetrahydropyridine-2-carboxylate <=> L 2 Aminoadipate 6 semialdehyde  (cytosol)

10. L-aminoadipate-semialdehyde dehydrogenase (NADH), EC 1.2.1.31
   H2O + NAD+ + L 2 Aminoadipate 6 semialdehyde => 2 H+ + NADH + L 2 Aminoadipate  (cytosol)

11. Glutarate-semialdehyde:NAD+ oxidoreductase, EC 1.2.1.20
   H2O + NAD+ + 5-Oxopentanoate => 2 H+ + NADH + Glutarate  (cytosol)
   Genes: WP_007066602.1 or WP_007067026.1 or WP_007068297.1

12. Glutaryl-CoA synthetase, EC 6.2.1.6
   ATP + CoA + Glutarate => ADP + Phosphate + Glutaryl-CoA  (cytosol)
   Genes: WP_007065914.1

13. Glutaryl-CoA dehydrogenase (citosol), EC 1.3.99.7
   FAD + H+ + Glutaryl-CoA => Crotonoyl-CoA + CO2 + FADH2  (cytosol)

14. Lysine racemase, EC 5.1.1.9
   L-Lysine <=> D-Lysine  (cytosol)

15. 2 Oxoadipatelipoamde 2 oxidoreductase decarboxylating and acceptor succinylating, EC 1.2.4.2
   H+ + 2 Oxoadipate + Lipoamide => CO2 + S-Glutaryldihydrolipoamide  (cytosol)
   Genes: WP_007065916.1

16. Glutaryl CoAdihydrolipoamide S succinyltransferase, EC 2.3.1.61
   CoA + S-Glutaryldihydrolipoamide => Dihydrolipoamide + Glutaryl-CoA  (cytosol)
   Genes: WP_007065915.1

Genes: WP_007067989.1, WP_007066643.1, WP_007065914.1, WP_007065915.1, WP_007065348.1, WP_007065916.1, WP_007066602.1, WP_007067026.1, WP_007068297.1

Subsystem: Lysine metabolism